Phenylalanine, tyrosine and tryptophan biosynthesis in Neisseria gonorrhoeae TCDC-NG08107
Subsystem of 940296.3 (emmamglass/PATHGENN), a genome-scale metabolic model of Neisseria gonorrhoeae TCDC-NG08107. It holds 19 reactions and 24 genes.
The model file names no subsystems; reactions are grouped by the subsystem or pathway that their identifiers have in BiGG, VMH, KEGG or MetaCyc, so a group may be only a fragment of its pathway.
Identifiers like ngk:NGK_1905 are KEGG genes, often of other species, which seem to stand in for this genome's matching genes.

1. Shikimate 5-Dehydrogenase, EC 1.1.1.25, 1.1.1.282
   NADP + Shikimate <-> NADPH + 3-Dehydroshikimate + H+  (cytosol)
   Genes: ngk:NGK_1905 or ptp:RCA23_c30470

2. 3-DEHYDROQUINATE-DEHYDRATASE-RXN, EC 4.2.1.10
   5-Dehydroquinate <-> H2O + 3-Dehydroshikimate  (cytosol)
   Genes: ngo:NGO0740

3. L-arogenate:2-oxoglutarate aminotransferase, EC 2.6.1.57, 2.6.1.78
   Pretyrosine + Oxaloacetate <-> L-Aspartate + Prephenate  (cytosol)
   Genes: ngk:NGK_1554

4. Prephenate Dehydratase, EC 4.2.1.51, 4.2.1.91
   H+ + Prephenate -> H2O + CO2 + Phenylpyruvate  (cytosol)
   Genes: dho:Dia5BBH33_14200 or ngo:NGO1510 or avi:Avi_0614 or bbay:A4V04_08065

5. Prephenate Dehydrogenase, EC 1.3.1.12
   NAD + Prephenate -> NADH + CO2 + p-hydroxyphenylpyruvate  (cytosol)
   Genes: ngk:NGK_1801

6. Dahpsyn-Rxn.N, EC 2.5.1.54, 4.1.2.15
   H2O + Phosphoenolpyruvate + D-Erythrose4-phosphate -> DAHP + Phosphate  (cytosol)
   Genes: naq:D0T90_03270 or ngo:NGO1695

7. 3-Dehydroquinate-Synthase-Rxn.D, EC 4.2.3.4
   DAHP -> Phosphate + 5-Dehydroquinate  (cytosol)
   Genes: ngo:NGO0092

8. L-Arogenate hydro-lyase (decarboxylating), EC 4.2.1.51, 4.2.1.91
   H+ + Pretyrosine -> H2O + CO2 + L-Phenylalanine  (cytosol)
   Genes: dho:Dia5BBH33_14200 or ngo:NGO1510 or avi:Avi_0614 or bbay:A4V04_08065

9. ATP:shikimate 3-phosphotransferase, EC 2.7.1.71
   ATP + Shikimate <-> ADP + H+ + 3-phosphoshikimate  (cytosol)
   Genes: ngo:NGO0093

10. 3-Phosphoshikimate 1-Carboxyvinyltransferase, EC 2.5.1.19
   Phosphoenolpyruvate + 3-phosphoshikimate -> 5-O--1-Carboxyvinyl-3-phosphoshikimate + Phosphate  (cytosol)
   Genes: ngk:NGK_0903

11. Chorismate Synthase, EC 4.2.3.5
   5-O--1-Carboxyvinyl-3-phosphoshikimate -> Phosphate + Chorismate  (cytosol)
   Genes: ngo:NGO1331

12. ANS, EC 4.1.3.27
   Chorismate + L-Glutamine -> Anthranilate + Pyruvate + L-Glutamate + H+  (cytosol)
   Genes: ngo:NGO1204 or ngo:NGO0872

13. ANPRT, EC 2.4.2.18
   Anthranilate + PRPP -> N-5-phosphoribosyl-anthranilate + PPi + H+  (cytosol)
   Genes: ngo:NGO1203 or aat:D11S_1373 or daa:AKL17_1428

14. Pra Isomerase, EC 5.3.1.24
   N-5-phosphoribosyl-anthranilate <-> 1-(2-carboxyphenylamino)-1-deoxyribulose 5-phosphate  (cytosol)
   Genes: ngo:NGO0261

15. 1-(2-Carboxyphenylamino)-1-deoxy-D-ribulose-5-phosphate, EC 4.1.1.48
   H+ + 1-(2-carboxyphenylamino)-1-deoxyribulose 5-phosphate -> H2O + CO2 + Indoleglycerol phosphate  (cytosol)
   Genes: ngk:NGK_2120

16. (1S,2R)-1-C-(Indol-3-Yl)Glycerol 3-Phosphate D-Glyceraldehyde-3-Phosphate-Lyase, EC 4.1.2.8, 4.2.1.20
   Indoleglycerol phosphate <-> indol + Glyceraldehyde3-phosphate  (cytosol)
   Genes: ngk:NGK_0418 or ngo:NGO0248

17. L-Serine hydro-lyase (adding indoleglycerol-phosphate), EC 4.2.1.122, 4.2.1.20
   L-Serine + indol -> L-Tryptophan + H2O  (cytosol)
   Genes: ngk:NGK_0418 or ngo:NGO0248

18. Chorismate Pyruvate-Lyase (Amino-Accepting; Anthranilate-Forming), EC 4.1.3.27
   NH3 + Chorismate -> H2O + Pyruvate + H+ + Anthranilate  (cytosol)
   Genes: ngo:NGO1204 or ngo:NGO0872

19. Chorismate Mutase, EC 5.4.99.5
   Chorismate -> Prephenate  (cytosol)
   Genes: ngo:NGO1510